Drug metabolism - other enzymes in Campylobacter coli
Subsystem of 195.3313 (emmamglass/PATHGENN), a genome-scale metabolic model of Campylobacter coli. It holds 3 reactions and 4 genes.
The model file names no subsystems; reactions are grouped by the subsystem or pathway that their identifiers have in BiGG, VMH, KEGG or MetaCyc, so a group may be only a fragment of its pathway.
The model names genes by KEGG entries, such as rhb:NY08_2639. These are probably homologs, not this organism's own genes.

- 5-FU + Ribose 1-phosphate → 5-Fluorouridine + Phosphate in the cytosol. 5-fluorouridine:phosphate alpha-D-ribosyltransferase (EC 2.4.2.3), encoded by rhb:NY08_2639.
- 6-Thioinosine 5'-monophosphate + H2O + NAD ⇌ 6-Thioxanthine 5'-monophosphate + NADH + H+ in the cytosol. 6-thioinosine 5'-monophosphate:NAD+ oxidoreductase (EC 1.1.1.205), encoded by net:Neut_2250 or ccc:G157_03655.
- 6-Thioxanthine 5'-monophosphate + H2O + ATP + L-Glutamine ⇌ 6-Thioguanosine monophosphate + PPi + AMP + L-Glutamate + 3 H+ in the cytosol. 6-Thioxanthine 5'-Monophosphate:L-Glutamine Amido-Ligase (Amp-Forming) (EC 6.3.5.2), encoded by ccc:G157_02615.